One subsystem of Model Exported from COBRA Toolbox (emilpaulitz/PCM), a genome-scale metabolic model of an organism or community that the file does not name: 502 reactions and 93 genes (part 10 of 19).

reaction | equation | compartment | EC | gene rule | PMID
photosystem II | 2 H2O, water [chloroplast] + 4 H+, proton [chloroplast] + 4 Photon [chloroplast] + 2 Plastoquinone-9 [chloroplast] + 0.00585607 prot_G00237 [chloroplast] + 0.0043989 prot_G00266 [chloroplast] + 0.00847227 prot_G00352 [chloroplast] + 0.00840804 prot_G00479 [chloroplast] + 0.00411388 prot_G00580 [chloroplast] + 0.00354605 prot_G00643 [chloroplast] + 0.00334461 prot_G00708 [chloroplast] + 0.0106049 prot_G00787 [chloroplast] + 0.00747528 prot_G00957 [chloroplast] + 0.0118793 prot_G01579 [chloroplast] + 0.0254697 prot_G01604 [chloroplast] + 0.011988 prot_G01631 [chloroplast] + 0.0033811 prot_G01646 [chloroplast] + 0.0170967 prot_G01648 [chloroplast] + 0.00342562 prot_P56779 [chloroplast] + 0.00150243 prot_P56781 [chloroplast] + 0.0025454 prot_P56782 [chloroplast] + 0.00239724 prot_P56790 [chloroplast] + 0.00163125 prot_P60129 [chloroplast] + 0.00139477 prot_P61839 [chloroplast] + 0.00161446 prot_P62095 [chloroplast] + 0.00152104 prot_P62100 [chloroplast] + 0.00138054 prot_P62109 [chloroplast] + 0.00172321 prot_P62113 [chloroplast] → O2, oxygen [chloroplast] + 4 H+, proton [thylakoidLumen] + 2 Plastoquinol-9 [chloroplast] | several | 1.10.3.9 | ATTul_0_CG10090 and ATTul_0_CG10360 and ATTul_0_CG10590 and ATTul_0_CG10670 and ATTul_0_CG10850 and ATTul_0_1G42870 and ATTul_0_1G60580 and ATTul_0_1G71310 and ATTul_0_2G14110 and ATTul_0_2G29660 and ATTul_0_2G29840 and ATTul_0_3G30210 and ATTul_0_3G45920 and ATTul_0_4G15100 and AtCg00070 and AtCg00080 and AtCg00220 and AtCg00300 and AtCg00550 and AtCg00560 and AtCg00570 and AtCg00580 and AtCg00690 and AtCg00700 | -
photosystem II | 2 H2O, water [chloroplast] + 4 H+, proton [chloroplast] + 4 Photon [chloroplast] + 2 Plastoquinone-9 [chloroplast] + 0.00585607 prot_G00237 [chloroplast] + 0.0043989 prot_G00266 [chloroplast] + 0.00847227 prot_G00352 [chloroplast] + 0.00840804 prot_G00479 [chloroplast] + 0.00411388 prot_G00580 [chloroplast] + 0.00354605 prot_G00643 [chloroplast] + 0.00334461 prot_G00708 [chloroplast] + 0.0106049 prot_G00787 [chloroplast] + 0.00747528 prot_G00957 [chloroplast] + 0.0118793 prot_G01579 [chloroplast] + 0.011988 prot_G01631 [chloroplast] + 0.0254697 prot_G01636 [chloroplast] + 0.0033811 prot_G01646 [chloroplast] + 0.0170967 prot_G01665 [chloroplast] + 0.00342562 prot_P56779 [chloroplast] + 0.00150243 prot_P56781 [chloroplast] + 0.0025454 prot_P56782 [chloroplast] + 0.00239724 prot_P56790 [chloroplast] + 0.00163125 prot_P60129 [chloroplast] + 0.00139477 prot_P61839 [chloroplast] + 0.00161446 prot_P62095 [chloroplast] + 0.00152104 prot_P62100 [chloroplast] + 0.00138054 prot_P62109 [chloroplast] + 0.00172321 prot_P62113 [chloroplast] → O2, oxygen [chloroplast] + 4 H+, proton [thylakoidLumen] + 2 Plastoquinol-9 [chloroplast] | several | 1.10.3.9 | ATTul_0_CG10090 and ATTul_0_CG10260 and ATTul_0_CG10660 and ATTul_0_CG10670 and ATTul_0_CG10850 and ATTul_0_1G42870 and ATTul_0_1G60580 and ATTul_0_1G71310 and ATTul_0_2G14110 and ATTul_0_2G29660 and ATTul_0_2G29840 and ATTul_0_3G30210 and ATTul_0_3G45920 and ATTul_0_4G15100 and AtCg00070 and AtCg00080 and AtCg00220 and AtCg00300 and AtCg00550 and AtCg00560 and AtCg00570 and AtCg00580 and AtCg00690 and AtCg00700 | -
photosystem II | 2 H2O, water [chloroplast] + 4 H+, proton [chloroplast] + 4 Photon [chloroplast] + 2 Plastoquinone-9 [chloroplast] + 0.00585607 prot_G00237 [chloroplast] + 0.0043989 prot_G00266 [chloroplast] + 0.00847227 prot_G00352 [chloroplast] + 0.00840804 prot_G00479 [chloroplast] + 0.00411388 prot_G00580 [chloroplast] + 0.00354605 prot_G00643 [chloroplast] + 0.00334461 prot_G00708 [chloroplast] + 0.0106049 prot_G00787 [chloroplast] + 0.00747528 prot_G00957 [chloroplast] + 0.0118793 prot_G01579 [chloroplast] + 0.0033811 prot_G01591 [chloroplast] + 0.0254697 prot_G01604 [chloroplast] + 0.011988 prot_G01631 [chloroplast] + 0.0170967 prot_G01648 [chloroplast] + 0.00342562 prot_P56779 [chloroplast] + 0.00150243 prot_P56781 [chloroplast] + 0.0025454 prot_P56782 [chloroplast] + 0.00239724 prot_P56790 [chloroplast] + 0.00163125 prot_P60129 [chloroplast] + 0.00139477 prot_P61839 [chloroplast] + 0.00161446 prot_P62095 [chloroplast] + 0.00152104 prot_P62100 [chloroplast] + 0.00138054 prot_P62109 [chloroplast] + 0.00172321 prot_P62113 [chloroplast] → O2, oxygen [chloroplast] + 4 H+, proton [thylakoidLumen] + 2 Plastoquinol-9 [chloroplast] | several | 1.10.3.9 | ATTul_0_CG10090 and ATTul_0_CG10360 and ATTul_0_CG10590 and ATTul_0_CG10600 and ATTul_0_CG10850 and ATTul_0_1G42870 and ATTul_0_1G60580 and ATTul_0_1G71310 and ATTul_0_2G14110 and ATTul_0_2G29660 and ATTul_0_2G29840 and ATTul_0_3G30210 and ATTul_0_3G45920 and ATTul_0_4G15100 and AtCg00070 and AtCg00080 and AtCg00220 and AtCg00300 and AtCg00550 and AtCg00560 and AtCg00570 and AtCg00580 and AtCg00690 and AtCg00700 | -
photosystem II | 2 H2O, water [chloroplast] + 4 H+, proton [chloroplast] + 4 Photon [chloroplast] + 2 Plastoquinone-9 [chloroplast] + 0.00585607 prot_G00237 [chloroplast] + 0.0043989 prot_G00266 [chloroplast] + 0.00847227 prot_G00352 [chloroplast] + 0.00840804 prot_G00479 [chloroplast] + 0.00411388 prot_G00580 [chloroplast] + 0.00354605 prot_G00643 [chloroplast] + 0.00334461 prot_G00708 [chloroplast] + 0.0106049 prot_G00787 [chloroplast] + 0.00747528 prot_G00957 [chloroplast] + 0.0118793 prot_G01579 [chloroplast] + 0.0254697 prot_G01604 [chloroplast] + 0.011988 prot_G01631 [chloroplast] + 0.0033811 prot_G01646 [chloroplast] + 0.00878283 prot_G01652 [chloroplast] + 0.00342562 prot_P56779 [chloroplast] + 0.00150243 prot_P56781 [chloroplast] + 0.0025454 prot_P56782 [chloroplast] + 0.00239724 prot_P56790 [chloroplast] + 0.00163125 prot_P60129 [chloroplast] + 0.00139477 prot_P61839 [chloroplast] + 0.00161446 prot_P62095 [chloroplast] + 0.00152104 prot_P62100 [chloroplast] + 0.00138054 prot_P62109 [chloroplast] + 0.00172321 prot_P62113 [chloroplast] → O2, oxygen [chloroplast] + 4 H+, proton [thylakoidLumen] + 2 Plastoquinol-9 [chloroplast] | several | 1.10.3.9 | ATTul_0_CG10090 and ATTul_0_CG10360 and ATTul_0_CG10500 and ATTul_0_CG10670 and ATTul_0_CG10850 and ATTul_0_1G42870 and ATTul_0_1G60580 and ATTul_0_1G71310 and ATTul_0_2G14110 and ATTul_0_2G29660 and ATTul_0_2G29840 and ATTul_0_3G30210 and ATTul_0_3G45920 and ATTul_0_4G15100 and AtCg00070 and AtCg00080 and AtCg00220 and AtCg00300 and AtCg00550 and AtCg00560 and AtCg00570 and AtCg00580 and AtCg00690 and AtCg00700 | -
photosystem II | 2 H2O, water [chloroplast] + 4 H+, proton [chloroplast] + 4 Photon [chloroplast] + 2 Plastoquinone-9 [chloroplast] + 0.00585607 prot_G00237 [chloroplast] + 0.0043989 prot_G00266 [chloroplast] + 0.00847227 prot_G00352 [chloroplast] + 0.00840804 prot_G00479 [chloroplast] + 0.00411388 prot_G00580 [chloroplast] + 0.00354605 prot_G00643 [chloroplast] + 0.00334461 prot_G00708 [chloroplast] + 0.0106049 prot_G00787 [chloroplast] + 0.00747528 prot_G00957 [chloroplast] + 0.0118793 prot_G01579 [chloroplast] + 0.0033811 prot_G01591 [chloroplast] + 0.011988 prot_G01631 [chloroplast] + 0.0254697 prot_G01636 [chloroplast] + 0.0170967 prot_G01665 [chloroplast] + 0.00342562 prot_P56779 [chloroplast] + 0.00150243 prot_P56781 [chloroplast] + 0.0025454 prot_P56782 [chloroplast] + 0.00239724 prot_P56790 [chloroplast] + 0.00163125 prot_P60129 [chloroplast] + 0.00139477 prot_P61839 [chloroplast] + 0.00161446 prot_P62095 [chloroplast] + 0.00152104 prot_P62100 [chloroplast] + 0.00138054 prot_P62109 [chloroplast] + 0.00172321 prot_P62113 [chloroplast] → O2, oxygen [chloroplast] + 4 H+, proton [thylakoidLumen] + 2 Plastoquinol-9 [chloroplast] | several | 1.10.3.9 | ATTul_0_CG10090 and ATTul_0_CG10260 and ATTul_0_CG10600 and ATTul_0_CG10660 and ATTul_0_CG10850 and ATTul_0_1G42870 and ATTul_0_1G60580 and ATTul_0_1G71310 and ATTul_0_2G14110 and ATTul_0_2G29660 and ATTul_0_2G29840 and ATTul_0_3G30210 and ATTul_0_3G45920 and ATTul_0_4G15100 and AtCg00070 and AtCg00080 and AtCg00220 and AtCg00300 and AtCg00550 and AtCg00560 and AtCg00570 and AtCg00580 and AtCg00690 and AtCg00700 | -
photosystem II | 2 H2O, water [chloroplast] + 4 H+, proton [chloroplast] + 4 Photon [chloroplast] + 2 Plastoquinone-9 [chloroplast] + 0.00585607 prot_G00237 [chloroplast] + 0.0043989 prot_G00266 [chloroplast] + 0.00847227 prot_G00352 [chloroplast] + 0.00840804 prot_G00479 [chloroplast] + 0.00411388 prot_G00580 [chloroplast] + 0.00354605 prot_G00643 [chloroplast] + 0.00334461 prot_G00708 [chloroplast] + 0.0106049 prot_G00787 [chloroplast] + 0.00747528 prot_G00957 [chloroplast] + 0.0118793 prot_G01579 [chloroplast] + 0.011988 prot_G01631 [chloroplast] + 0.0254697 prot_G01636 [chloroplast] + 0.0033811 prot_G01646 [chloroplast] + 0.0170967 prot_G01648 [chloroplast] + 0.00342562 prot_P56779 [chloroplast] + 0.00150243 prot_P56781 [chloroplast] + 0.0025454 prot_P56782 [chloroplast] + 0.00239724 prot_P56790 [chloroplast] + 0.00163125 prot_P60129 [chloroplast] + 0.00139477 prot_P61839 [chloroplast] + 0.00161446 prot_P62095 [chloroplast] + 0.00152104 prot_P62100 [chloroplast] + 0.00138054 prot_P62109 [chloroplast] + 0.00172321 prot_P62113 [chloroplast] → O2, oxygen [chloroplast] + 4 H+, proton [thylakoidLumen] + 2 Plastoquinol-9 [chloroplast] | several | 1.10.3.9 | ATTul_0_CG10090 and ATTul_0_CG10260 and ATTul_0_CG10590 and ATTul_0_CG10670 and ATTul_0_CG10850 and ATTul_0_1G42870 and ATTul_0_1G60580 and ATTul_0_1G71310 and ATTul_0_2G14110 and ATTul_0_2G29660 and ATTul_0_2G29840 and ATTul_0_3G30210 and ATTul_0_3G45920 and ATTul_0_4G15100 and AtCg00070 and AtCg00080 and AtCg00220 and AtCg00300 and AtCg00550 and AtCg00560 and AtCg00570 and AtCg00580 and AtCg00690 and AtCg00700 | -
photosystem II | 2 H2O, water [chloroplast] + 4 H+, proton [chloroplast] + 4 Photon [chloroplast] + 2 Plastoquinone-9 [chloroplast] + 0.00585607 prot_G00237 [chloroplast] + 0.0043989 prot_G00266 [chloroplast] + 0.00847227 prot_G00352 [chloroplast] + 0.00840804 prot_G00479 [chloroplast] + 0.00411388 prot_G00580 [chloroplast] + 0.00354605 prot_G00643 [chloroplast] + 0.00334461 prot_G00708 [chloroplast] + 0.0106049 prot_G00787 [chloroplast] + 0.00747528 prot_G00957 [chloroplast] + 0.0254697 prot_G01577 [chloroplast] + 0.0118793 prot_G01579 [chloroplast] + 0.011988 prot_G01631 [chloroplast] + 0.0033811 prot_G01646 [chloroplast] + 0.0170967 prot_G01665 [chloroplast] + 0.00342562 prot_P56779 [chloroplast] + 0.00150243 prot_P56781 [chloroplast] + 0.0025454 prot_P56782 [chloroplast] + 0.00239724 prot_P56790 [chloroplast] + 0.00163125 prot_P60129 [chloroplast] + 0.00139477 prot_P61839 [chloroplast] + 0.00161446 prot_P62095 [chloroplast] + 0.00152104 prot_P62100 [chloroplast] + 0.00138054 prot_P62109 [chloroplast] + 0.00172321 prot_P62113 [chloroplast] → O2, oxygen [chloroplast] + 4 H+, proton [thylakoidLumen] + 2 Plastoquinol-9 [chloroplast] | several | 1.10.3.9 | ATTul_0_CG10090 and ATTul_0_CG10180 and ATTul_0_CG10660 and ATTul_0_CG10670 and ATTul_0_CG10850 and ATTul_0_1G42870 and ATTul_0_1G60580 and ATTul_0_1G71310 and ATTul_0_2G14110 and ATTul_0_2G29660 and ATTul_0_2G29840 and ATTul_0_3G30210 and ATTul_0_3G45920 and ATTul_0_4G15100 and AtCg00070 and AtCg00080 and AtCg00220 and AtCg00300 and AtCg00550 and AtCg00560 and AtCg00570 and AtCg00580 and AtCg00690 and AtCg00700 | -
photosystem II | 2 H2O, water [chloroplast] + 4 H+, proton [chloroplast] + 4 Photon [chloroplast] + 2 Plastoquinone-9 [chloroplast] + 0.00585607 prot_G00237 [chloroplast] + 0.0043989 prot_G00266 [chloroplast] + 0.00847227 prot_G00352 [chloroplast] + 0.00840804 prot_G00479 [chloroplast] + 0.00411388 prot_G00580 [chloroplast] + 0.00354605 prot_G00643 [chloroplast] + 0.00334461 prot_G00708 [chloroplast] + 0.0106049 prot_G00787 [chloroplast] + 0.00747528 prot_G00957 [chloroplast] + 0.0118793 prot_G01579 [chloroplast] + 0.0033811 prot_G01591 [chloroplast] + 0.0254697 prot_G01604 [chloroplast] + 0.011988 prot_G01631 [chloroplast] + 0.00878283 prot_G01652 [chloroplast] + 0.00342562 prot_P56779 [chloroplast] + 0.00150243 prot_P56781 [chloroplast] + 0.0025454 prot_P56782 [chloroplast] + 0.00239724 prot_P56790 [chloroplast] + 0.00163125 prot_P60129 [chloroplast] + 0.00139477 prot_P61839 [chloroplast] + 0.00161446 prot_P62095 [chloroplast] + 0.00152104 prot_P62100 [chloroplast] + 0.00138054 prot_P62109 [chloroplast] + 0.00172321 prot_P62113 [chloroplast] → O2, oxygen [chloroplast] + 4 H+, proton [thylakoidLumen] + 2 Plastoquinol-9 [chloroplast] | several | 1.10.3.9 | ATTul_0_CG10090 and ATTul_0_CG10360 and ATTul_0_CG10500 and ATTul_0_CG10600 and ATTul_0_CG10850 and ATTul_0_1G42870 and ATTul_0_1G60580 and ATTul_0_1G71310 and ATTul_0_2G14110 and ATTul_0_2G29660 and ATTul_0_2G29840 and ATTul_0_3G30210 and ATTul_0_3G45920 and ATTul_0_4G15100 and AtCg00070 and AtCg00080 and AtCg00220 and AtCg00300 and AtCg00550 and AtCg00560 and AtCg00570 and AtCg00580 and AtCg00690 and AtCg00700 | -
photosystem II | 2 H2O, water [chloroplast] + 4 H+, proton [chloroplast] + 4 Photon [chloroplast] + 2 Plastoquinone-9 [chloroplast] + 0.00585607 prot_G00237 [chloroplast] + 0.0043989 prot_G00266 [chloroplast] + 0.00847227 prot_G00352 [chloroplast] + 0.00840804 prot_G00479 [chloroplast] + 0.00411388 prot_G00580 [chloroplast] + 0.00354605 prot_G00643 [chloroplast] + 0.00334461 prot_G00708 [chloroplast] + 0.00721216 prot_G01189 [chloroplast] + 0.0106338 prot_G01275 [chloroplast] + 0.0033811 prot_G01591 [chloroplast] + 0.0254697 prot_G01604 [chloroplast] + 0.011988 prot_G01631 [chloroplast] + 0.0118793 prot_G01658 [chloroplast] + 0.0170967 prot_G01665 [chloroplast] + 0.00342562 prot_P56779 [chloroplast] + 0.00150243 prot_P56781 [chloroplast] + 0.0025454 prot_P56782 [chloroplast] + 0.00239724 prot_P56790 [chloroplast] + 0.00163125 prot_P60129 [chloroplast] + 0.00139477 prot_P61839 [chloroplast] + 0.00161446 prot_P62095 [chloroplast] + 0.00152104 prot_P62100 [chloroplast] + 0.00138054 prot_P62109 [chloroplast] + 0.00172321 prot_P62113 [chloroplast] → O2, oxygen [chloroplast] + 4 H+, proton [thylakoidLumen] + 2 Plastoquinol-9 [chloroplast] | several | 1.10.3.9 | ATTul_0_CG10040 and ATTul_0_CG10090 and ATTul_0_CG10360 and ATTul_0_CG10600 and ATTul_0_CG10660 and ATTul_0_1G42870 and ATTul_0_1G60580 and ATTul_0_1G71310 and ATTul_0_2G14110 and ATTul_0_2G29660 and ATTul_0_2G29840 and ATTul_0_3G30210 and ATTul_0_4G28750 and ATTul_0_5G64820 and AtCg00070 and AtCg00080 and AtCg00220 and AtCg00300 and AtCg00550 and AtCg00560 and AtCg00570 and AtCg00580 and AtCg00690 and AtCg00700 | -
photosystem II | 2 H2O, water [chloroplast] + 4 H+, proton [chloroplast] + 4 Photon [chloroplast] + 2 Plastoquinone-9 [chloroplast] + 0.00585607 prot_G00237 [chloroplast] + 0.0043989 prot_G00266 [chloroplast] + 0.00847227 prot_G00352 [chloroplast] + 0.00840804 prot_G00479 [chloroplast] + 0.00411388 prot_G00580 [chloroplast] + 0.00354605 prot_G00643 [chloroplast] + 0.00334461 prot_G00708 [chloroplast] + 0.0106049 prot_G00787 [chloroplast] + 0.00747528 prot_G00957 [chloroplast] + 0.0118793 prot_G01579 [chloroplast] + 0.0033811 prot_G01591 [chloroplast] + 0.011988 prot_G01631 [chloroplast] + 0.0254697 prot_G01636 [chloroplast] + 0.0170967 prot_G01648 [chloroplast] + 0.00342562 prot_P56779 [chloroplast] + 0.00150243 prot_P56781 [chloroplast] + 0.0025454 prot_P56782 [chloroplast] + 0.00239724 prot_P56790 [chloroplast] + 0.00163125 prot_P60129 [chloroplast] + 0.00139477 prot_P61839 [chloroplast] + 0.00161446 prot_P62095 [chloroplast] + 0.00152104 prot_P62100 [chloroplast] + 0.00138054 prot_P62109 [chloroplast] + 0.00172321 prot_P62113 [chloroplast] → O2, oxygen [chloroplast] + 4 H+, proton [thylakoidLumen] + 2 Plastoquinol-9 [chloroplast] | several | 1.10.3.9 | ATTul_0_CG10090 and ATTul_0_CG10260 and ATTul_0_CG10590 and ATTul_0_CG10600 and ATTul_0_CG10850 and ATTul_0_1G42870 and ATTul_0_1G60580 and ATTul_0_1G71310 and ATTul_0_2G14110 and ATTul_0_2G29660 and ATTul_0_2G29840 and ATTul_0_3G30210 and ATTul_0_3G45920 and ATTul_0_4G15100 and AtCg00070 and AtCg00080 and AtCg00220 and AtCg00300 and AtCg00550 and AtCg00560 and AtCg00570 and AtCg00580 and AtCg00690 and AtCg00700 | -
photosystem II | 2 H2O, water [chloroplast] + 4 H+, proton [chloroplast] + 4 Photon [chloroplast] + 2 Plastoquinone-9 [chloroplast] + 0.00585607 prot_G00237 [chloroplast] + 0.0043989 prot_G00266 [chloroplast] + 0.00847227 prot_G00352 [chloroplast] + 0.00840804 prot_G00479 [chloroplast] + 0.00411388 prot_G00580 [chloroplast] + 0.00354605 prot_G00643 [chloroplast] + 0.00334461 prot_G00708 [chloroplast] + 0.0106049 prot_G00787 [chloroplast] + 0.00747528 prot_G00957 [chloroplast] + 0.0254697 prot_G01577 [chloroplast] + 0.0118793 prot_G01579 [chloroplast] + 0.0033811 prot_G01591 [chloroplast] + 0.011988 prot_G01631 [chloroplast] + 0.0170967 prot_G01665 [chloroplast] + 0.00342562 prot_P56779 [chloroplast] + 0.00150243 prot_P56781 [chloroplast] + 0.0025454 prot_P56782 [chloroplast] + 0.00239724 prot_P56790 [chloroplast] + 0.00163125 prot_P60129 [chloroplast] + 0.00139477 prot_P61839 [chloroplast] + 0.00161446 prot_P62095 [chloroplast] + 0.00152104 prot_P62100 [chloroplast] + 0.00138054 prot_P62109 [chloroplast] + 0.00172321 prot_P62113 [chloroplast] → O2, oxygen [chloroplast] + 4 H+, proton [thylakoidLumen] + 2 Plastoquinol-9 [chloroplast] | several | 1.10.3.9 | ATTul_0_CG10090 and ATTul_0_CG10180 and ATTul_0_CG10600 and ATTul_0_CG10660 and ATTul_0_CG10850 and ATTul_0_1G42870 and ATTul_0_1G60580 and ATTul_0_1G71310 and ATTul_0_2G14110 and ATTul_0_2G29660 and ATTul_0_2G29840 and ATTul_0_3G30210 and ATTul_0_3G45920 and ATTul_0_4G15100 and AtCg00070 and AtCg00080 and AtCg00220 and AtCg00300 and AtCg00550 and AtCg00560 and AtCg00570 and AtCg00580 and AtCg00690 and AtCg00700 | -
photosystem II | 2 H2O, water [chloroplast] + 4 H+, proton [chloroplast] + 4 Photon [chloroplast] + 2 Plastoquinone-9 [chloroplast] + 0.00585607 prot_G00237 [chloroplast] + 0.0043989 prot_G00266 [chloroplast] + 0.00847227 prot_G00352 [chloroplast] + 0.00840804 prot_G00479 [chloroplast] + 0.00411388 prot_G00580 [chloroplast] + 0.00354605 prot_G00643 [chloroplast] + 0.00334461 prot_G00708 [chloroplast] + 0.0106049 prot_G00787 [chloroplast] + 0.00747528 prot_G00957 [chloroplast] + 0.0254697 prot_G01577 [chloroplast] + 0.0118793 prot_G01579 [chloroplast] + 0.011988 prot_G01631 [chloroplast] + 0.0033811 prot_G01646 [chloroplast] + 0.0170967 prot_G01648 [chloroplast] + 0.00342562 prot_P56779 [chloroplast] + 0.00150243 prot_P56781 [chloroplast] + 0.0025454 prot_P56782 [chloroplast] + 0.00239724 prot_P56790 [chloroplast] + 0.00163125 prot_P60129 [chloroplast] + 0.00139477 prot_P61839 [chloroplast] + 0.00161446 prot_P62095 [chloroplast] + 0.00152104 prot_P62100 [chloroplast] + 0.00138054 prot_P62109 [chloroplast] + 0.00172321 prot_P62113 [chloroplast] → O2, oxygen [chloroplast] + 4 H+, proton [thylakoidLumen] + 2 Plastoquinol-9 [chloroplast] | several | 1.10.3.9 | ATTul_0_CG10090 and ATTul_0_CG10180 and ATTul_0_CG10590 and ATTul_0_CG10670 and ATTul_0_CG10850 and ATTul_0_1G42870 and ATTul_0_1G60580 and ATTul_0_1G71310 and ATTul_0_2G14110 and ATTul_0_2G29660 and ATTul_0_2G29840 and ATTul_0_3G30210 and ATTul_0_3G45920 and ATTul_0_4G15100 and AtCg00070 and AtCg00080 and AtCg00220 and AtCg00300 and AtCg00550 and AtCg00560 and AtCg00570 and AtCg00580 and AtCg00690 and AtCg00700 | -
photosystem II | 2 H2O, water [chloroplast] + 4 H+, proton [chloroplast] + 4 Photon [chloroplast] + 2 Plastoquinone-9 [chloroplast] + 0.00585607 prot_G00237 [chloroplast] + 0.0043989 prot_G00266 [chloroplast] + 0.00847227 prot_G00352 [chloroplast] + 0.00840804 prot_G00479 [chloroplast] + 0.00411388 prot_G00580 [chloroplast] + 0.00354605 prot_G00643 [chloroplast] + 0.00334461 prot_G00708 [chloroplast] + 0.0106049 prot_G00787 [chloroplast] + 0.00747528 prot_G00957 [chloroplast] + 0.0118793 prot_G01579 [chloroplast] + 0.011988 prot_G01631 [chloroplast] + 0.0254697 prot_G01636 [chloroplast] + 0.0033811 prot_G01646 [chloroplast] + 0.00878283 prot_G01652 [chloroplast] + 0.00342562 prot_P56779 [chloroplast] + 0.00150243 prot_P56781 [chloroplast] + 0.0025454 prot_P56782 [chloroplast] + 0.00239724 prot_P56790 [chloroplast] + 0.00163125 prot_P60129 [chloroplast] + 0.00139477 prot_P61839 [chloroplast] + 0.00161446 prot_P62095 [chloroplast] + 0.00152104 prot_P62100 [chloroplast] + 0.00138054 prot_P62109 [chloroplast] + 0.00172321 prot_P62113 [chloroplast] → O2, oxygen [chloroplast] + 4 H+, proton [thylakoidLumen] + 2 Plastoquinol-9 [chloroplast] | several | 1.10.3.9 | ATTul_0_CG10090 and ATTul_0_CG10260 and ATTul_0_CG10500 and ATTul_0_CG10670 and ATTul_0_CG10850 and ATTul_0_1G42870 and ATTul_0_1G60580 and ATTul_0_1G71310 and ATTul_0_2G14110 and ATTul_0_2G29660 and ATTul_0_2G29840 and ATTul_0_3G30210 and ATTul_0_3G45920 and ATTul_0_4G15100 and AtCg00070 and AtCg00080 and AtCg00220 and AtCg00300 and AtCg00550 and AtCg00560 and AtCg00570 and AtCg00580 and AtCg00690 and AtCg00700 | -
photosystem II | 2 H2O, water [chloroplast] + 4 H+, proton [chloroplast] + 4 Photon [chloroplast] + 2 Plastoquinone-9 [chloroplast] + 0.00585607 prot_G00237 [chloroplast] + 0.0043989 prot_G00266 [chloroplast] + 0.00847227 prot_G00352 [chloroplast] + 0.00840804 prot_G00479 [chloroplast] + 0.00411388 prot_G00580 [chloroplast] + 0.00354605 prot_G00643 [chloroplast] + 0.00334461 prot_G00708 [chloroplast] + 0.0106049 prot_G00787 [chloroplast] + 0.00747528 prot_G00957 [chloroplast] + 0.0118793 prot_G01579 [chloroplast] + 0.011988 prot_G01631 [chloroplast] + 0.0033811 prot_G01646 [chloroplast] + 0.0115804 prot_G01647 [chloroplast] + 0.0170967 prot_G01665 [chloroplast] + 0.00342562 prot_P56779 [chloroplast] + 0.00150243 prot_P56781 [chloroplast] + 0.0025454 prot_P56782 [chloroplast] + 0.00239724 prot_P56790 [chloroplast] + 0.00163125 prot_P60129 [chloroplast] + 0.00139477 prot_P61839 [chloroplast] + 0.00161446 prot_P62095 [chloroplast] + 0.00152104 prot_P62100 [chloroplast] + 0.00138054 prot_P62109 [chloroplast] + 0.00172321 prot_P62113 [chloroplast] → O2, oxygen [chloroplast] + 4 H+, proton [thylakoidLumen] + 2 Plastoquinol-9 [chloroplast] | several | 1.10.3.9 | ATTul_0_CG10090 and ATTul_0_CG10100 and ATTul_0_CG10660 and ATTul_0_CG10670 and ATTul_0_CG10850 and ATTul_0_1G42870 and ATTul_0_1G60580 and ATTul_0_1G71310 and ATTul_0_2G14110 and ATTul_0_2G29660 and ATTul_0_2G29840 and ATTul_0_3G30210 and ATTul_0_3G45920 and ATTul_0_4G15100 and AtCg00070 and AtCg00080 and AtCg00220 and AtCg00300 and AtCg00550 and AtCg00560 and AtCg00570 and AtCg00580 and AtCg00690 and AtCg00700 | -
photosystem II | 2 H2O, water [chloroplast] + 4 H+, proton [chloroplast] + 4 Photon [chloroplast] + 2 Plastoquinone-9 [chloroplast] + 0.00585607 prot_G00237 [chloroplast] + 0.0043989 prot_G00266 [chloroplast] + 0.00847227 prot_G00352 [chloroplast] + 0.00840804 prot_G00479 [chloroplast] + 0.00411388 prot_G00580 [chloroplast] + 0.00354605 prot_G00643 [chloroplast] + 0.00334461 prot_G00708 [chloroplast] + 0.0106049 prot_G00787 [chloroplast] + 0.00747528 prot_G00957 [chloroplast] + 0.0254697 prot_G01577 [chloroplast] + 0.0118793 prot_G01579 [chloroplast] + 0.0033811 prot_G01591 [chloroplast] + 0.011988 prot_G01631 [chloroplast] + 0.0170967 prot_G01648 [chloroplast] + 0.00342562 prot_P56779 [chloroplast] + 0.00150243 prot_P56781 [chloroplast] + 0.0025454 prot_P56782 [chloroplast] + 0.00239724 prot_P56790 [chloroplast] + 0.00163125 prot_P60129 [chloroplast] + 0.00139477 prot_P61839 [chloroplast] + 0.00161446 prot_P62095 [chloroplast] + 0.00152104 prot_P62100 [chloroplast] + 0.00138054 prot_P62109 [chloroplast] + 0.00172321 prot_P62113 [chloroplast] → O2, oxygen [chloroplast] + 4 H+, proton [thylakoidLumen] + 2 Plastoquinol-9 [chloroplast] | several | 1.10.3.9 | ATTul_0_CG10090 and ATTul_0_CG10180 and ATTul_0_CG10590 and ATTul_0_CG10600 and ATTul_0_CG10850 and ATTul_0_1G42870 and ATTul_0_1G60580 and ATTul_0_1G71310 and ATTul_0_2G14110 and ATTul_0_2G29660 and ATTul_0_2G29840 and ATTul_0_3G30210 and ATTul_0_3G45920 and ATTul_0_4G15100 and AtCg00070 and AtCg00080 and AtCg00220 and AtCg00300 and AtCg00550 and AtCg00560 and AtCg00570 and AtCg00580 and AtCg00690 and AtCg00700 | -
photosystem II | 2 H2O, water [chloroplast] + 4 H+, proton [chloroplast] + 4 Photon [chloroplast] + 2 Plastoquinone-9 [chloroplast] + 0.00585607 prot_G00237 [chloroplast] + 0.0043989 prot_G00266 [chloroplast] + 0.00847227 prot_G00352 [chloroplast] + 0.00840804 prot_G00479 [chloroplast] + 0.00411388 prot_G00580 [chloroplast] + 0.00354605 prot_G00643 [chloroplast] + 0.00334461 prot_G00708 [chloroplast] + 0.0106049 prot_G00787 [chloroplast] + 0.00747528 prot_G00957 [chloroplast] + 0.0118793 prot_G01579 [chloroplast] + 0.0033811 prot_G01591 [chloroplast] + 0.011988 prot_G01631 [chloroplast] + 0.0254697 prot_G01636 [chloroplast] + 0.00878283 prot_G01652 [chloroplast] + 0.00342562 prot_P56779 [chloroplast] + 0.00150243 prot_P56781 [chloroplast] + 0.0025454 prot_P56782 [chloroplast] + 0.00239724 prot_P56790 [chloroplast] + 0.00163125 prot_P60129 [chloroplast] + 0.00139477 prot_P61839 [chloroplast] + 0.00161446 prot_P62095 [chloroplast] + 0.00152104 prot_P62100 [chloroplast] + 0.00138054 prot_P62109 [chloroplast] + 0.00172321 prot_P62113 [chloroplast] → O2, oxygen [chloroplast] + 4 H+, proton [thylakoidLumen] + 2 Plastoquinol-9 [chloroplast] | several | 1.10.3.9 | ATTul_0_CG10090 and ATTul_0_CG10260 and ATTul_0_CG10500 and ATTul_0_CG10600 and ATTul_0_CG10850 and ATTul_0_1G42870 and ATTul_0_1G60580 and ATTul_0_1G71310 and ATTul_0_2G14110 and ATTul_0_2G29660 and ATTul_0_2G29840 and ATTul_0_3G30210 and ATTul_0_3G45920 and ATTul_0_4G15100 and AtCg00070 and AtCg00080 and AtCg00220 and AtCg00300 and AtCg00550 and AtCg00560 and AtCg00570 and AtCg00580 and AtCg00690 and AtCg00700 | -
photosystem II | 2 H2O, water [chloroplast] + 4 H+, proton [chloroplast] + 4 Photon [chloroplast] + 2 Plastoquinone-9 [chloroplast] + 0.00585607 prot_G00237 [chloroplast] + 0.0043989 prot_G00266 [chloroplast] + 0.00847227 prot_G00352 [chloroplast] + 0.00840804 prot_G00479 [chloroplast] + 0.00411388 prot_G00580 [chloroplast] + 0.00354605 prot_G00643 [chloroplast] + 0.00334461 prot_G00708 [chloroplast] + 0.0106049 prot_G00787 [chloroplast] + 0.00747528 prot_G00957 [chloroplast] + 0.0118793 prot_G01579 [chloroplast] + 0.0033811 prot_G01591 [chloroplast] + 0.011988 prot_G01631 [chloroplast] + 0.0115804 prot_G01647 [chloroplast] + 0.0170967 prot_G01665 [chloroplast] + 0.00342562 prot_P56779 [chloroplast] + 0.00150243 prot_P56781 [chloroplast] + 0.0025454 prot_P56782 [chloroplast] + 0.00239724 prot_P56790 [chloroplast] + 0.00163125 prot_P60129 [chloroplast] + 0.00139477 prot_P61839 [chloroplast] + 0.00161446 prot_P62095 [chloroplast] + 0.00152104 prot_P62100 [chloroplast] + 0.00138054 prot_P62109 [chloroplast] + 0.00172321 prot_P62113 [chloroplast] → O2, oxygen [chloroplast] + 4 H+, proton [thylakoidLumen] + 2 Plastoquinol-9 [chloroplast] | several | 1.10.3.9 | ATTul_0_CG10090 and ATTul_0_CG10100 and ATTul_0_CG10600 and ATTul_0_CG10660 and ATTul_0_CG10850 and ATTul_0_1G42870 and ATTul_0_1G60580 and ATTul_0_1G71310 and ATTul_0_2G14110 and ATTul_0_2G29660 and ATTul_0_2G29840 and ATTul_0_3G30210 and ATTul_0_3G45920 and ATTul_0_4G15100 and AtCg00070 and AtCg00080 and AtCg00220 and AtCg00300 and AtCg00550 and AtCg00560 and AtCg00570 and AtCg00580 and AtCg00690 and AtCg00700 | -
photosystem II | 2 H2O, water [chloroplast] + 4 H+, proton [chloroplast] + 4 Photon [chloroplast] + 2 Plastoquinone-9 [chloroplast] + 0.00585607 prot_G00237 [chloroplast] + 0.0043989 prot_G00266 [chloroplast] + 0.00847227 prot_G00352 [chloroplast] + 0.00840804 prot_G00479 [chloroplast] + 0.00411388 prot_G00580 [chloroplast] + 0.00354605 prot_G00643 [chloroplast] + 0.00334461 prot_G00708 [chloroplast] + 0.0106049 prot_G00787 [chloroplast] + 0.00747528 prot_G00957 [chloroplast] + 0.0118793 prot_G01579 [chloroplast] + 0.011988 prot_G01631 [chloroplast] + 0.0033811 prot_G01646 [chloroplast] + 0.0115804 prot_G01647 [chloroplast] + 0.0170967 prot_G01648 [chloroplast] + 0.00342562 prot_P56779 [chloroplast] + 0.00150243 prot_P56781 [chloroplast] + 0.0025454 prot_P56782 [chloroplast] + 0.00239724 prot_P56790 [chloroplast] + 0.00163125 prot_P60129 [chloroplast] + 0.00139477 prot_P61839 [chloroplast] + 0.00161446 prot_P62095 [chloroplast] + 0.00152104 prot_P62100 [chloroplast] + 0.00138054 prot_P62109 [chloroplast] + 0.00172321 prot_P62113 [chloroplast] → O2, oxygen [chloroplast] + 4 H+, proton [thylakoidLumen] + 2 Plastoquinol-9 [chloroplast] | several | 1.10.3.9 | ATTul_0_CG10090 and ATTul_0_CG10100 and ATTul_0_CG10590 and ATTul_0_CG10670 and ATTul_0_CG10850 and ATTul_0_1G42870 and ATTul_0_1G60580 and ATTul_0_1G71310 and ATTul_0_2G14110 and ATTul_0_2G29660 and ATTul_0_2G29840 and ATTul_0_3G30210 and ATTul_0_3G45920 and ATTul_0_4G15100 and AtCg00070 and AtCg00080 and AtCg00220 and AtCg00300 and AtCg00550 and AtCg00560 and AtCg00570 and AtCg00580 and AtCg00690 and AtCg00700 | -
photosystem II | 2 H2O, water [chloroplast] + 4 H+, proton [chloroplast] + 4 Photon [chloroplast] + 2 Plastoquinone-9 [chloroplast] + 0.00585607 prot_G00237 [chloroplast] + 0.0043989 prot_G00266 [chloroplast] + 0.00847227 prot_G00352 [chloroplast] + 0.00840804 prot_G00479 [chloroplast] + 0.00411388 prot_G00580 [chloroplast] + 0.00354605 prot_G00643 [chloroplast] + 0.00334461 prot_G00708 [chloroplast] + 0.0106049 prot_G00787 [chloroplast] + 0.00747528 prot_G00957 [chloroplast] + 0.0254697 prot_G01577 [chloroplast] + 0.0118793 prot_G01579 [chloroplast] + 0.011988 prot_G01631 [chloroplast] + 0.0033811 prot_G01646 [chloroplast] + 0.00878283 prot_G01652 [chloroplast] + 0.00342562 prot_P56779 [chloroplast] + 0.00150243 prot_P56781 [chloroplast] + 0.0025454 prot_P56782 [chloroplast] + 0.00239724 prot_P56790 [chloroplast] + 0.00163125 prot_P60129 [chloroplast] + 0.00139477 prot_P61839 [chloroplast] + 0.00161446 prot_P62095 [chloroplast] + 0.00152104 prot_P62100 [chloroplast] + 0.00138054 prot_P62109 [chloroplast] + 0.00172321 prot_P62113 [chloroplast] → O2, oxygen [chloroplast] + 4 H+, proton [thylakoidLumen] + 2 Plastoquinol-9 [chloroplast] | several | 1.10.3.9 | ATTul_0_CG10090 and ATTul_0_CG10180 and ATTul_0_CG10500 and ATTul_0_CG10670 and ATTul_0_CG10850 and ATTul_0_1G42870 and ATTul_0_1G60580 and ATTul_0_1G71310 and ATTul_0_2G14110 and ATTul_0_2G29660 and ATTul_0_2G29840 and ATTul_0_3G30210 and ATTul_0_3G45920 and ATTul_0_4G15100 and AtCg00070 and AtCg00080 and AtCg00220 and AtCg00300 and AtCg00550 and AtCg00560 and AtCg00570 and AtCg00580 and AtCg00690 and AtCg00700 | -
photosystem II | 2 H2O, water [chloroplast] + 4 H+, proton [chloroplast] + 4 Photon [chloroplast] + 2 Plastoquinone-9 [chloroplast] + 0.00585607 prot_G00237 [chloroplast] + 0.0043989 prot_G00266 [chloroplast] + 0.00847227 prot_G00352 [chloroplast] + 0.00840804 prot_G00479 [chloroplast] + 0.00411388 prot_G00580 [chloroplast] + 0.00354605 prot_G00643 [chloroplast] + 0.00334461 prot_G00708 [chloroplast] + 0.00721216 prot_G01189 [chloroplast] + 0.0106338 prot_G01275 [chloroplast] + 0.0254697 prot_G01604 [chloroplast] + 0.011988 prot_G01631 [chloroplast] + 0.0033811 prot_G01646 [chloroplast] + 0.0170967 prot_G01648 [chloroplast] + 0.0118793 prot_G01658 [chloroplast] + 0.00342562 prot_P56779 [chloroplast] + 0.00150243 prot_P56781 [chloroplast] + 0.0025454 prot_P56782 [chloroplast] + 0.00239724 prot_P56790 [chloroplast] + 0.00163125 prot_P60129 [chloroplast] + 0.00139477 prot_P61839 [chloroplast] + 0.00161446 prot_P62095 [chloroplast] + 0.00152104 prot_P62100 [chloroplast] + 0.00138054 prot_P62109 [chloroplast] + 0.00172321 prot_P62113 [chloroplast] → O2, oxygen [chloroplast] + 4 H+, proton [thylakoidLumen] + 2 Plastoquinol-9 [chloroplast] | several | 1.10.3.9 | ATTul_0_CG10040 and ATTul_0_CG10090 and ATTul_0_CG10360 and ATTul_0_CG10590 and ATTul_0_CG10670 and ATTul_0_1G42870 and ATTul_0_1G60580 and ATTul_0_1G71310 and ATTul_0_2G14110 and ATTul_0_2G29660 and ATTul_0_2G29840 and ATTul_0_3G30210 and ATTul_0_4G28750 and ATTul_0_5G64820 and AtCg00070 and AtCg00080 and AtCg00220 and AtCg00300 and AtCg00550 and AtCg00560 and AtCg00570 and AtCg00580 and AtCg00690 and AtCg00700 | -
photosystem II | 2 H2O, water [chloroplast] + 4 H+, proton [chloroplast] + 4 Photon [chloroplast] + 2 Plastoquinone-9 [chloroplast] + 0.00585607 prot_G00237 [chloroplast] + 0.0043989 prot_G00266 [chloroplast] + 0.00847227 prot_G00352 [chloroplast] + 0.00840804 prot_G00479 [chloroplast] + 0.00411388 prot_G00580 [chloroplast] + 0.00354605 prot_G00643 [chloroplast] + 0.00334461 prot_G00708 [chloroplast] + 0.0106049 prot_G00787 [chloroplast] + 0.00747528 prot_G00957 [chloroplast] + 0.0118793 prot_G01579 [chloroplast] + 0.0033811 prot_G01591 [chloroplast] + 0.011988 prot_G01631 [chloroplast] + 0.0115804 prot_G01647 [chloroplast] + 0.0170967 prot_G01648 [chloroplast] + 0.00342562 prot_P56779 [chloroplast] + 0.00150243 prot_P56781 [chloroplast] + 0.0025454 prot_P56782 [chloroplast] + 0.00239724 prot_P56790 [chloroplast] + 0.00163125 prot_P60129 [chloroplast] + 0.00139477 prot_P61839 [chloroplast] + 0.00161446 prot_P62095 [chloroplast] + 0.00152104 prot_P62100 [chloroplast] + 0.00138054 prot_P62109 [chloroplast] + 0.00172321 prot_P62113 [chloroplast] → O2, oxygen [chloroplast] + 4 H+, proton [thylakoidLumen] + 2 Plastoquinol-9 [chloroplast] | several | 1.10.3.9 | ATTul_0_CG10090 and ATTul_0_CG10100 and ATTul_0_CG10590 and ATTul_0_CG10600 and ATTul_0_CG10850 and ATTul_0_1G42870 and ATTul_0_1G60580 and ATTul_0_1G71310 and ATTul_0_2G14110 and ATTul_0_2G29660 and ATTul_0_2G29840 and ATTul_0_3G30210 and ATTul_0_3G45920 and ATTul_0_4G15100 and AtCg00070 and AtCg00080 and AtCg00220 and AtCg00300 and AtCg00550 and AtCg00560 and AtCg00570 and AtCg00580 and AtCg00690 and AtCg00700 | -
photosystem II | 2 H2O, water [chloroplast] + 4 H+, proton [chloroplast] + 4 Photon [chloroplast] + 2 Plastoquinone-9 [chloroplast] + 0.00585607 prot_G00237 [chloroplast] + 0.0043989 prot_G00266 [chloroplast] + 0.00847227 prot_G00352 [chloroplast] + 0.00840804 prot_G00479 [chloroplast] + 0.00411388 prot_G00580 [chloroplast] + 0.00354605 prot_G00643 [chloroplast] + 0.00334461 prot_G00708 [chloroplast] + 0.0106049 prot_G00787 [chloroplast] + 0.00747528 prot_G00957 [chloroplast] + 0.0254697 prot_G01577 [chloroplast] + 0.0118793 prot_G01579 [chloroplast] + 0.0033811 prot_G01591 [chloroplast] + 0.011988 prot_G01631 [chloroplast] + 0.00878283 prot_G01652 [chloroplast] + 0.00342562 prot_P56779 [chloroplast] + 0.00150243 prot_P56781 [chloroplast] + 0.0025454 prot_P56782 [chloroplast] + 0.00239724 prot_P56790 [chloroplast] + 0.00163125 prot_P60129 [chloroplast] + 0.00139477 prot_P61839 [chloroplast] + 0.00161446 prot_P62095 [chloroplast] + 0.00152104 prot_P62100 [chloroplast] + 0.00138054 prot_P62109 [chloroplast] + 0.00172321 prot_P62113 [chloroplast] → O2, oxygen [chloroplast] + 4 H+, proton [thylakoidLumen] + 2 Plastoquinol-9 [chloroplast] | several | 1.10.3.9 | ATTul_0_CG10090 and ATTul_0_CG10180 and ATTul_0_CG10500 and ATTul_0_CG10600 and ATTul_0_CG10850 and ATTul_0_1G42870 and ATTul_0_1G60580 and ATTul_0_1G71310 and ATTul_0_2G14110 and ATTul_0_2G29660 and ATTul_0_2G29840 and ATTul_0_3G30210 and ATTul_0_3G45920 and ATTul_0_4G15100 and AtCg00070 and AtCg00080 and AtCg00220 and AtCg00300 and AtCg00550 and AtCg00560 and AtCg00570 and AtCg00580 and AtCg00690 and AtCg00700 | -
photosystem II | 2 H2O, water [chloroplast] + 4 H+, proton [chloroplast] + 4 Photon [chloroplast] + 2 Plastoquinone-9 [chloroplast] + 0.00585607 prot_G00237 [chloroplast] + 0.0043989 prot_G00266 [chloroplast] + 0.00847227 prot_G00352 [chloroplast] + 0.00840804 prot_G00479 [chloroplast] + 0.00411388 prot_G00580 [chloroplast] + 0.00354605 prot_G00643 [chloroplast] + 0.00334461 prot_G00708 [chloroplast] + 0.0106049 prot_G00787 [chloroplast] + 0.00747528 prot_G00957 [chloroplast] + 0.0118793 prot_G01579 [chloroplast] + 0.011988 prot_G01631 [chloroplast] + 0.0033811 prot_G01646 [chloroplast] + 0.0115804 prot_G01647 [chloroplast] + 0.00878283 prot_G01652 [chloroplast] + 0.00342562 prot_P56779 [chloroplast] + 0.00150243 prot_P56781 [chloroplast] + 0.0025454 prot_P56782 [chloroplast] + 0.00239724 prot_P56790 [chloroplast] + 0.00163125 prot_P60129 [chloroplast] + 0.00139477 prot_P61839 [chloroplast] + 0.00161446 prot_P62095 [chloroplast] + 0.00152104 prot_P62100 [chloroplast] + 0.00138054 prot_P62109 [chloroplast] + 0.00172321 prot_P62113 [chloroplast] → O2, oxygen [chloroplast] + 4 H+, proton [thylakoidLumen] + 2 Plastoquinol-9 [chloroplast] | several | 1.10.3.9 | ATTul_0_CG10090 and ATTul_0_CG10100 and ATTul_0_CG10500 and ATTul_0_CG10670 and ATTul_0_CG10850 and ATTul_0_1G42870 and ATTul_0_1G60580 and ATTul_0_1G71310 and ATTul_0_2G14110 and ATTul_0_2G29660 and ATTul_0_2G29840 and ATTul_0_3G30210 and ATTul_0_3G45920 and ATTul_0_4G15100 and AtCg00070 and AtCg00080 and AtCg00220 and AtCg00300 and AtCg00550 and AtCg00560 and AtCg00570 and AtCg00580 and AtCg00690 and AtCg00700 | -

Subsystem: Lightreactions